Pathway: Efferocytosis - Rhodovulum sp. HP10
KEGG pathway rhov04148
Organism: Rhodovulum sp. HP10 (Prokaryotes > Bacteria > Alphaproteobacteria > Rhodovulum)
Genes are placed on KEGG's reference pathway by orthology. The organism may not use every step.
Class: Cellular Processes > Transport and catabolism

## Genes
  ACK8CO_15940: type III PLP-dependent enzyme [K01581; EC 4.1.1.17]
  petA (ACK8CO_10055): (GenBank) ubiquinol-cytochrome c reductase iron-sulfur subunit [K00411; EC 7.1.1.8]
